PWY-8086-GS in an organism or community that the file does not name
Subsystem of B22L (wtscott31/megasphaera-mjr8396c-gem), a genome-scale metabolic model of an organism or community that the file does not name. It holds 10 reactions and 2 genes.

1. (S)-Lactate:NAD+ oxidoreductase (rxn00499_c0), EC 1.1.1.27
   NAD + L-Lactate ⇌ H+ + Pyruvate + NADH  (cytosol)
   Genes: NZ_CP007443_1_1178

2. (S)-malate hydro-lyase (fumarate-forming) (rxn00799_c0), EC 4.2.1.2
   L-Malate ⇌ H2O + Fumarate  (cytosol)

3. fumarate reductase (rxn08527_c0), EC 1.3.5.1
   Fumarate + Menaquinol 8 → Succinate + Menaquinone 8  (cytosol)
   Genes: NZ_CP007443_1_614

4. fumarate reductase complex (i.e. FRD, involved in anaerobic respiration, repressed in aerobic respiration) (rxn09272_c0), EC 1.3.5.1
   Succinate + Ubiquinone-8 → Fumarate + Ubiquinol-8  (cytosol)
   Genes: NZ_CP007443_1_614

5. fumarate reductase (rxn08528_c0), EC 1.3.5.1
   Fumarate + 2-Demethylmenaquinol 8 → Succinate + 2-Demethylmenaquinone 8  (cytosol)
   Genes: NZ_CP007443_1_614

6. Succinic dehydrogenase (rxn09417_c0), EC 1.3.5.1
   Succinate + Ubiquinone-6 → Fumarate + Ubiquinol-6  (cytosol)
   Genes: NZ_CP007443_1_614

7. fumarate reductase (rxn10619_c0), EC 1.3.5.1
   Fumarate + Menaquinol6 → Succinate + Menaquinone6  (cytosol)
   Genes: NZ_CP007443_1_614

8. succinate dehydrogenase (menaquinol 7:0 proton) (rxn13706_c0), EC 1.3.5.1
   Fumarate [cytosol] + mql7 [extracellular space] ⇌ Succinate [cytosol] + Menaquinone 7 [extracellular space]
   Genes: NZ_CP007443_1_614

9. succinate dehydrogenase (methylmenaquinol 7: 0proton) (rxn13707_c0), EC 1.3.5.1
   Fumarate [cytosol] + methymenaquinol 7 [extracellular space] → Succinate [cytosol] + methylmenaquinone 7 [extracellular space]
   Genes: NZ_CP007443_1_614

10. 3-Mercaptolactate:NAD+ oxidoreductase (rxn02228_c0), EC 1.1.1.27
   NAD + 3-Mercaptolactate ⇌ H+ + NADH + Mercaptopyruvate  (cytosol)
   Genes: NZ_CP007443_1_1178

Genes: NZ_CP007443_1_1178, NZ_CP007443_1_614